Vitamin B2 metabolism in Acinetobacter baumannii NIPH 70
Subsystem of AGORA2 Acinetobacter baumannii NIPH 70, a genome-scale metabolic model of Acinetobacter baumannii NIPH 70, version 2.01. It holds 13 reactions and 13 genes.

reaction | equation | compartment | EC | gene rule | PMID
3,4-Dihydroxy-2-butanone-4-phosphate synthase | D-ribulose 5-phosphate(2-) => 3,4-dihydroxy-2-butanone 4-phosphate + Formate + H+ | cytosol | 4.1.99.12 | 1217628.3."2752_6.peg or 1217628.3.92_6".peg | -
riboflavin synthase | 4-(1-D-Ribitylamino)-5-aminouracil + 3,4-dihydroxy-2-butanone 4-phosphate => 6,7-Dimethyl-8-(1-D-ribityl)lumazine + 2 H2O + phosphate | cytosol | 2.5.1.9 | 1217628.3.91_8.peg | -
riboflavin synthase | 2 6,7-Dimethyl-8-(1-D-ribityl)lumazine => 4-(1-D-Ribitylamino)-5-aminouracil + Riboflavin | cytosol | 2.5.1.9 | 1217628.3.3253_10.peg | -
Riboflavin Kinase | ATP + Riboflavin => ADP + FMN + H+ | cytosol | 2.7.1.26 | 1217628.3.3448_17_19.peg | -
FMN Adenylyltransferase | ATP + FMN + H+ => FAD + Diphosphate | cytosol | 2.7.7.2 | 1217628.3.3448_17_19.peg | -
FMN reductase | FMN + H+ + NADH => Reduced FMN + NAD+ | cytosol | 1.5.1.29 | F915_RS06745 | -
diaminohydroxyphosphoribosylaminopryrimidine deaminase (25drapp) | 2,5-Diamino-6-(ribosylamino)-4-(3H)-pyrimidinone 5-phosphate + H2O + H+ => 5-Amino-6-(5-phosphoribosylamino)uracil + Ammonium | cytosol | 3.5.4.26 | 1217628.3.3255_2_5.peg | -
5-amino-6-(5-phosphoribosylamino)uracil reductase | 5-Amino-6-(5-phosphoribosylamino)uracil + H+ + NADPH => 5-Amino-6-(5-phosphoribitylamino)uracil + NADP+ | cytosol | 1.1.1.193 | 1217628.3.3255_2_5.peg | -
pyrimidine phosphatase | 5-Amino-6-(5-phosphoribitylamino)uracil + H2O => 4-(1-D-Ribitylamino)-5-aminouracil + phosphate | cytosol | 3.1.3.- | - | -
GTP cyclohydrolase II | GTP + 3 H2O => 2,5-Diamino-6-hydroxy-4-(5-phosphoribosylamino)-pyrimidine + Formate + 2 H+ + Diphosphate | cytosol | 3.5.4.25 | 1217628.3."2915.peg or 1217628.3.389.peg or 1217628.3.92_6".peg | -
diaminohydroxyphosphoribosylaminopyrimidine deaminase | 2,5-Diamino-6-hydroxy-4-(5-phosphoribosylamino)-pyrimidine + H2O + H+ => 5-Amino-6-(5-phosphoribosylamino)uracil + Ammonium | cytosol | 3.5.4.26 | F915_RS22005 and F915_RS22005 | -
GTP diphosphokinase | ATP + GTP => AMP + Guanosine 3-diphosphate 5-triphosphate + H+ | cytosol | 2.7.6.5 | F915_RS20385 or F915_RS07460 | -
5-Nucleotidase (dTMP) | H2O + NMN => phosphate + N-Ribosylnicotinamide | cytosol | 3.1.3.35, 3.1.3.5, 3.1.3.89 | F915_RS14565 | -

Genes: 1217628.3.3255_2_5.peg, 1217628.3."2752_6.peg, 1217628.3.92_6".peg, F915_RS22005, 1217628.3.3448_17_19.peg, F915_RS06745, 1217628.3."2915.peg, 1217628.3.389.peg, F915_RS20385, F915_RS07460, F915_RS14565, 1217628.3.91_8.peg, 1217628.3.3253_10.peg